Oscillatoria-nigro-viridis (paromita98/RECONSTRUCTION-OF-GENOME-SCALE-METABOLIC-MODEL): ATP biosynthesis
Organism: an organism or community that the file does not name
3 reactions and 9 genes.

reaction | equation | compartment | EC | gene rule | PMID
rxn00062_c0: ATP phosphohydrolase (protein-secreting) | H2O + ATP -> Phosphate + H+ + ADP | cytosol | 7.1.2.2, 3.6.3.14 | (NC_019729_1_1818653_1817271 and NC_019729_1_2133507_2134922) or NC_019729_1_2067097_2065625 or NC_019729_1_3530914_3530168 or NC_019729_1_3712547_3711777 or NC_019729_1_4109895_4111391 or NC_019729_1_4946256_4947989 or NC_019729_1_5231534_5232694 or NC_019729_1_5794789_5793719 | -
rxn08173_c0: F(1)-ATPase | Phosphate [cytosol] + ADP [cytosol] + 4 H+ [extracellular space] -> H2O [cytosol] + 3 H+ [cytosol] + ATP [cytosol] | several | 7.1.2.2, 3.6.3.14 | NC_019729_1_1818653_1817271 and NC_019729_1_2133507_2134922 | -
rxn13766_c0: ATP synthase (three protons for one ATP) | H2O [cytosol] + 2 H+ [cytosol] + ATP [cytosol] -> Phosphate [cytosol] + ADP [cytosol] + 3 H+ [extracellular space] | several | 7.1.2.2, 3.6.3.14 | NC_019729_1_1818653_1817271 and NC_019729_1_2133507_2134922 | -